One subsystem of AGORA2 Streptococcus constellatus subsp constellatus SK53, a genome-scale metabolic model of Streptococcus constellatus subsp constellatus SK53, version 2.01: 5 reactions and 9 genes.

1. acetolactate decarboxylase, EC 4.1.1.5
   (S)-2-Acetolactate + H+ → (R)-Acetoin + CO2  (cytosol)
   Genes: g.24158.CDS.643
   MetaNetX MNXR79588

2. acetoin dehydrogenase complex, EC 2.3.1.190
   (R)-Acetoin + CoA + NAD+ ⇌ Acetaldehyde + Acetyl-CoA + H+ + NADH  (cytosol)
   Genes: g.24158.CDS.176 and g.24158.CDS.428 and g.24158.CDS.523 and g.24158.CDS.8
   MetaNetX MNXR9077

3. acyl-CoA dehydrogenase (butanoyl-CoA), EC 1.3.8.1
   crotonoyl-CoA(4-) + H+ + NADH ⇌ Butanoyl-CoA + NAD+  (cytosol)
   Genes: g.24158.CDS.131
   MetaNetX MNXR410

4. butyrate---acetoacetate CoA-transferase, EC 2.8.3.9
   Acetoacetate + Butanoyl-CoA ⇌ Acetoacetyl-CoA + Butyrate  (cytosol)
   Genes: g.24158.CDS.487 or g.24158.CDS.383
   MetaNetX MNXR8348

5. acetoacetyl-CoA reductase, EC 1.1.1.36
   Acetoacetyl-CoA + H+ + NADPH ⇌ (S)-3-hydroxybutanoyl-CoA(4-) + NADP+  (cytosol)
   Genes: g.24158.CDS.252 or g.24158.CDS.252
   MetaNetX MNXR5688

Subsystem: Butanoate metabolism